SRR9275549.asm1 (Gibbons-Lab/2021_microbiome_course_data): Glyoxylate and dicarboxylate metabolism
Organism: an organism or community that the file does not name
5 reactions and 6 genes.
The model file names no subsystems; reactions are grouped by the subsystem or pathway that their identifiers have in BiGG, VMH, KEGG or MetaCyc, so a group may be only a fragment of its pathway.

reaction | equation | compartment | EC | gene rule | PMID
DDPGA: 2-dehydro-3-deoxy-phosphogluconate aldolase | 4 Hydroxy 2 oxoglutarate <=> Glyoxylate + Pyruvate | cytosol | 4.1.3.16, 4.1.3.42 | k141_11_16 and k141_48_31 | -
GLXO1: Glyoxylate oxidase | Glyoxylate + H2O + Nicotinamide adenine dinucleotide => 2 H+ + Nicotinamide adenine dinucleotide - reduced + Oxalate | cytosol | - | k141_167_30 or k141_48_208 | -
SPT_syn: Serine-glyoxilate aminotransferase | Glyoxylate + L-Serine <=> Glycine + Hydroxypyruvate | cytosol | 2.6.1.45 | - | -
GLYCTO1: Glycolate oxidase | Glycolate + O2 => Glyoxylate + Hydrogen peroxide | cytosol | 1.1.3.15 | - | -
HBCHLR: (3R)-3-Hydroxybutanoyl-CoA hydro-lyase | (R)-3-Hydroxybutyryl-CoA <=> Crotonoyl-CoA + H2O | cytosol | 4.2.1.55 | k141_88_159 or k141_89_68 | -

Genes: k141_11_16, k141_48_31, k141_167_30, k141_48_208, k141_88_159, k141_89_68